One subsystem of Path2Models BMID000000141530, a genome-scale metabolic model of Arthrobacter chlorophenolicus (strain A6 / ATCC 700700 / DSM 12829 / JCM 12360): 27 reactions and 40 genes.
The model assigns no subsystems; reactions are grouped by the KEGG pathway of their KEGG reaction, so a group may be only a fragment of its pathway. Arrows are two-way because the pipeline did not curate directions.

1. 5,10-Methylenetetrahydrofolate:dUMP C-methyltransferase, EC 2.1.1.45
   (6R)-5,10-methylenetetrahydrofolate + dUMP ⇌ dTMP + dihydrofolate(2-)  (intracellular)
   Genes: Achl_2730 or Achl_4491 or MetaCyc_GH1A_2784_MONOMER
   KEGG R02101

2. 5,6,7,8-tetrahydrofolate:NAD+ oxidoreductase, EC 1.5.1.3
   H(+) + NADH(2-) + dihydrofolate(2-) ⇌ (6S)-5,6,7,8-tetrahydrofolate + NAD(+)  (intracellular)
   Genes: Achl_2731 or Achl_3945
   KEGG R00936

3. dihydrofolate:NAD+ oxidoreductase, EC 1.5.1.3
   H(+) + NADH(2-) + folate ⇌ dihydrofolate(2-) + NAD(+)  (intracellular)
   Genes: Achl_2731 or Achl_3945
   KEGG R02235

4. 5,6,7,8-tetrahydrofolate:NADP+ oxidoreductase, EC 1.5.1.3
   H(+) + dihydrofolate(2-) + NADPH ⇌ NADP(+) + (6S)-5,6,7,8-tetrahydrofolate  (intracellular)
   Genes: Achl_2731 or Achl_3945 or MetaCyc_GH1A_2785_MONOMER or MetaCyc_GH1A_4009_MONOMER
   KEGG R00939

5. dihydrofolate:NADP+ oxidoreductase, EC 1.5.1.3
   H(+) + NADPH + folate ⇌ dihydrofolate(2-) + NADP(+)  (intracellular)
   Genes: Achl_2731 or Achl_3945
   KEGG R02236

6. 5-methyltetrahydrofolate:NADP+ oxidoreductase, EC 1.5.1.20, 1.7.99.5
   H(+) + (6R)-5,10-methylenetetrahydrofolate + NADPH ⇌ 5-methyltetrahydrofolate(2-) + NADP(+)  (intracellular)
   Genes: Achl_2125
   KEGG R01224

7. 5-Methyltetrahydrofolate:L-homocysteine S-methyltransferase, EC 2.1.1.13, 2.1.1.14
   L-methionine zwitterion + (6S)-5,6,7,8-tetrahydrofolate ⇌ homocysteine zwitterion + 5-methyltetrahydrofolate(2-)  (intracellular)
   Genes: Achl_3349 or Achl_1146 or Achl_1726 or MetaCyc_GH1A_3407_MONOMER
   KEGG R00946

8. 5-methyltetrahydrofolate:NAD+ oxidoreductase, EC 1.5.1.20
   H(+) + NADH(2-) + (6R)-5,10-methylenetetrahydrofolate ⇌ 5-methyltetrahydrofolate(2-) + NAD(+)  (intracellular)
   Genes: Achl_2125 or MetaCyc_GH1A_2163_MONOMER
   KEGG R07168

9. 5-methyltetrahydrofolate:ferredoxin oxidoreductase, EC 1.5.7.1
   2 H(+) + 2 reduced ferredoxin + (6R)-5,10-methylenetetrahydrofolate ⇌ 2 oxidized ferredoxin + 5-methyltetrahydrofolate(2-)  (intracellular)
   Genes: Achl_2125
   KEGG R01217

10. Trimethylsulfonium:tetrahydrofolate N-methyltransferase, EC 2.1.1.19
   H(+) + 5-methyltetrahydrofolate(2-) + dimethyl sulfide ⇌ trimethylsulfonium + (6S)-5,6,7,8-tetrahydrofolate  (intracellular)
   KEGG R02573

11. 10-Formyltetrahydrofolate:5'-phosphoribosylglycinamide formyltransferase, EC 2.1.2.2
   H(+) + N(2)-formyl-N(1)-(5-phospho-D-ribosyl)glycinamide(2-) + (6S)-5,6,7,8-tetrahydrofolate ⇌ 10-formyltetrahydrofolate(2-) + N(1)-(5-phospho-D-ribosyl)glycinamide(1-)  (intracellular)
   Genes: Achl_1164 or Achl_1167 or Achl_2610 or MetaCyc_GH1A_1186_MONOMER
   KEGG R04325

12. 10-Formyltetrahydrofolate:5'-phosphoribosyl-5-amino-4-imidazolecarboxamide formyltransferase, EC 2.1.2.3
   10-formyltetrahydrofolate(2-) + 5-amino-1-(5-phospho-D-ribosyl)imidazole-4-carboxamide(2-) ⇌ 5-formamido-1-(5-phospho-D-ribosyl)imidazole-4-carboxamide(2-) + (6S)-5,6,7,8-tetrahydrofolate  (intracellular)
   Genes: Achl_1167 or Achl_1164 or Achl_2610 or MetaCyc_GH1A_1189_MONOMER
   KEGG R04560

13. 5,10-Methylenetetrahydrofolate:glycine hydroxymethyltransferase, EC 2.1.2.1
   (6R)-5,10-methylenetetrahydrofolate + H2O + glycine ⇌ L-serine + (6S)-5,6,7,8-tetrahydrofolate  (intracellular)
   Genes: Achl_0535 or Achl_1189 or Achl_3596 or Achl_0537 or Achl_0882 or MetaCyc_GH1A_539_MONOMER or MetaCyc_GH1A_1211_MONOMER or MetaCyc_GH1A_3654_MONOMER
   KEGG R00945

14. S-aminomethyldihydrolipoylprotein:(6S)-tetrahydrofolate aminomethyltransferase (ammonia-forming), EC 2.1.2.10
   NH4(+) + dihydrolipoylprotein + (6R)-5,10-methylenetetrahydrofolate ⇌ (6S)-5,6,7,8-tetrahydrofolate + S(8)-aminomethyldihydrolipoylprotein  (intracellular)
   Genes: Achl_0537 or Achl_0882 or Achl_0535 or Achl_1189 or Achl_3596
   KEGG R04125

15. 10-Formyltetrahydrofolate amidohydrolase, EC 3.5.1.10
   H2O + 10-formyltetrahydrofolate(2-) ⇌ H(+) + formate + (6S)-5,6,7,8-tetrahydrofolate  (intracellular)
   Genes: Achl_1188 or Achl_3462 or Achl_3590 or MetaCyc_GH1A_1210_MONOMER or MetaCyc_GH1A_3520_MONOMER or MetaCyc_GH1A_3648_MONOMER
   KEGG R00944

16. Formate:tetrahydrofolate ligase (ADP-forming), EC 3.5.4.9, 6.3.4.3
   ATP + formate + (6S)-5,6,7,8-tetrahydrofolate ⇌ 10-formyltetrahydrofolate(2-) + ADP + phosphate  (intracellular)
   Genes: Achl_2610 or Achl_1164 or Achl_1167 or MetaCyc_GH1A_2663_MONOMER
   KEGG R00943

17. 5,10-Methenyltetrahydrofolate 5-hydrolase (decyclizing), EC 3.5.4.9, 6.3.4.3
   H2O + (6R)-5,10-methenyltetrahydrofolate ⇌ H(+) + 10-formyltetrahydrofolate(2-)  (intracellular)
   Genes: Achl_1190 or Achl_3465 or MetaCyc_GH1A_1212_MONOMER
   KEGG R01655

18. 10-Formyltetrahydrofolate:L-methionyl-tRNA N-formyltransferase, EC 2.1.2.9
   (6S)-5,6,7,8-tetrahydrofolate + N-formylmethionyl-tRNA(fMet) ⇌ 10-formyltetrahydrofolate(2-) + Met-tRNA(Met)  (intracellular)
   Genes: Achl_1665
   KEGG R03940

19. R04326, EC 2.1.2.2
   H2O + N(1)-(5-phospho-D-ribosyl)glycinamide(1-) + (6R)-5,10-methenyltetrahydrofolate ⇌ 2 H(+) + N(2)-formyl-N(1)-(5-phospho-D-ribosyl)glycinamide(2-) + (6S)-5,6,7,8-tetrahydrofolate  (intracellular)
   Genes: Achl_1164
   KEGG R04326

20. 5,6,7,8-tetrahydrofolate:NAD+ oxidoreductase, EC 1.5.1.3
   2 H(+) + 2 NADH(2-) + folate ⇌ (6S)-5,6,7,8-tetrahydrofolate + 2 NAD(+)  (intracellular)
   Genes: Achl_2731 or Achl_3945
   KEGG R00937

21. 5,10-methylenetetrahydrofolate:NAD+ oxidoreductase, EC 1.5.1.15, 1.5.1.5
   (6R)-5,10-methylenetetrahydrofolate + NAD(+) ⇌ NADH(2-) + (6R)-5,10-methenyltetrahydrofolate  (intracellular)
   Genes: Achl_1190 or Achl_3465 or MetaCyc_GH1A_1212_MONOMER
   KEGG R01218

22. 5,10-methylenetetrahydrofolate:NADP+ oxidoreductase, EC 1.5.1.5
   (6R)-5,10-methylenetetrahydrofolate + NADP(+) ⇌ (6R)-5,10-methenyltetrahydrofolate + NADPH  (intracellular)
   Genes: Achl_1190 or Achl_3465 or MetaCyc_GH1A_3523_MONOMER
   KEGG R01220

23. 5-Formyltetrahydrofolate cyclo-ligase (ADP-forming), EC 6.3.3.2
   H(+) + ATP + 5-Formyltetrahydrofolate ⇌ H(+) + (6R)-5,10-methenyltetrahydrofolate + ADP + phosphate  (intracellular)
   Genes: Achl_2572
   KEGG R02301

24. S-Aminomethyldihydrolipoylprotein:(6S)-tetrahydrofolate aminomethyltransferase (ammonia-forming), EC 2.1.2.10
   H2O + (6R)-5,10-methenyltetrahydrofolate ⇌ H(+) + 5-Formyltetrahydrofolate  (intracellular)
   Genes: Achl_0537 or Achl_0882
   KEGG R02300

25. 5,6,7,8-tetrahydrofolate:NADP+ oxidoreductase, EC 1.5.1.3
   2 H(+) + 2 NADPH + folate ⇌ 2 NADP(+) + (6S)-5,6,7,8-tetrahydrofolate  (intracellular)
   Genes: Achl_2731 or Achl_3945
   KEGG R00940

26. 5-Formiminotetrahydrofolate:L-glutamate N-formiminotransferase, EC 2.1.2.5, 4.3.1.4
   L-glutamate + 5-formimidoyltetrahydrofolate(2-) ⇌ N-formimidoyl-L-glutamate(1-) + (6S)-5,6,7,8-tetrahydrofolate  (intracellular)
   Genes: Achl_0599
   KEGG R02287

27. 5,10-Methylenetetrahydrofolate:D-alanine 2-hydroxymethyltransferase, EC 2.1.2.7
   D-alanine zwitterion + (6R)-5,10-methylenetetrahydrofolate + H2O ⇌ 2-methylserine zwitterion + (6S)-5,6,7,8-tetrahydrofolate  (intracellular)
   Genes: Achl_0535 or Achl_0537 or Achl_0882 or Achl_1189 or Achl_3596
   KEGG R01225

Subsystem: One carbon pool by folate